One subsystem of AGORA2 Pseudomonas aeruginosa DK2, a genome-scale metabolic model of Pseudomonas aeruginosa DK2, version 2.01: 22 reactions and 13 genes.
Reactions are grouped by the subsystem they have in other AGORA2 strains.

1. oxidoreductase, EC 1.14.13.-
   2-Octaprenyl-3-methyl-6-methoxy-1,4-benzoquinone + Nicotinamide adenine dinucleotide phosphate - reduced + O2 -> Water + Nicotinamide adenine dinucleotide phosphate + 2-Octaprenyl-3-methyl-5-hydroxy-6-methoxy-1,4-benzoquinone  (cytoplasm)
   Genes: 1093787.3.769_16.peg

2. 3-demethylubiquinone-9 3-o-methyltransferase, EC 2.1.1.64
   S-Adenosyl-L-methionine + 2-Octaprenyl-3-methyl-5-hydroxy-6-methoxy-1,4-benzoquinone <-> S-Adenosyl-L-homocysteine + Ubiquinone-8  (cytoplasm)
   Genes: 1093787.3.1744_11.peg or 1093787.3.1744_11.peg or 1093787.3.5147_11.peg or 1093787.3.5147_11.peg

3. S-adenosylmethione:2-demthylmenaquinone methyltransferase (menaquinone 8)
   2-Demethylmenaquinone 8 + S-Adenosyl-L-methionine <-> S-Adenosyl-L-homocysteine + proton + Menaquinone 8  (cytoplasm)
   Genes: 1093787.3.5431.peg

4. Chorismate pyruvate lyase, EC 4.1.3.40
   chorismate -> 4-hydroxybenzoate + Pyruvate  (cytoplasm)
   Genes: 1093787.3.5765_1.peg

5. Hydroxybenzoate octaprenyltransferase, EC 2.5.1.39
   4-hydroxybenzoate + all-trans-Octaprenyl diphosphate -> 3-Octaprenyl-4-hydroxybenzoate + Diphosphate  (cytoplasm)
   Genes: 1093787.3.5766_4.peg

6. Octaprenyl-hydroxybenzoate decarboxylase, EC 4.1.1.-
   3-Octaprenyl-4-hydroxybenzoate + proton -> 2-Octaprenylphenol + Carbon dioxide  (cytoplasm)
   Genes: 1093787.3.5616_6.peg

7. R04987, EC 1.14.13.-
   2-Octaprenylphenol + proton + Nicotinamide adenine dinucleotide phosphate - reduced + O2 -> 2-Octaprenyl-6-hydroxyphenol + Water + Nicotinamide adenine dinucleotide phosphate  (cytoplasm)
   Genes: 1093787.3.5599.peg

8. 2-octaprenyl-6-hydroxyphenol methylase, EC 2.1.1.222, 2.1.1.64
   2-Octaprenyl-6-hydroxyphenol + S-Adenosyl-L-methionine -> 2-Octaprenyl-6-methoxyphenol + S-Adenosyl-L-homocysteine + proton  (cytoplasm)
   Genes: 1093787.3.1744_11.peg or 1093787.3.1744_11.peg or 1093787.3.5147_11.peg or 1093787.3.5147_11.peg

9. 2-octaprenyl-6-methoxyphenol hydroxylase, EC 1.14.13.-
   2-Octaprenyl-6-methoxyphenol + O2 -> 2-Octaprenyl-6-methoxy-1,4-benzoquinone + Water  (cytoplasm)
   Genes: 1093787.3.5601.peg

10. 2-octaprenyl-6-methoxyphenol hydroxylase (anaerobic), EC 1.14.13.-
   2-Octaprenyl-6-methoxyphenol + 2 ATP + 3 Water + Nicotinamide adenine dinucleotide -> 2-Octaprenyl-6-methoxy-1,4-benzoquinol + 2 ADP + 3 proton + Nicotinamide adenine dinucleotide - reduced + 2 hydrogenphosphate  (cytoplasm)

11. 2-Octaprenyl-6-methoxy-benzoquinol methylase, EC 2.1.1.201
   2-Octaprenyl-6-methoxy-1,4-benzoquinol + S-Adenosyl-L-methionine -> 2-Octaprenyl-3-methyl-6-methoxy- 1,4-benzoquinol + S-Adenosyl-L-homocysteine + proton  (cytoplasm)

12. 2-Octaprenyl-3-methyl-6-methoxy-1,4-benzoquinol hydroxylase (anaerobic), EC 1.14.13.-
   2-Octaprenyl-3-methyl-6-methoxy- 1,4-benzoquinol + 2 ATP + 3 Water + Nicotinamide adenine dinucleotide -> 2-Octaprenyl-3-methyl-5-hydroxy-6-methoxy-1,4-benzoquinol + 2 ADP + 3 proton + Nicotinamide adenine dinucleotide - reduced + 2 hydrogenphosphate  (cytoplasm)

13. 3-Dimethylubiquinonol 3-methyltransferase, EC 2.1.1.64
   2-Octaprenyl-3-methyl-5-hydroxy-6-methoxy-1,4-benzoquinol + S-Adenosyl-L-methionine -> S-Adenosyl-L-homocysteine + proton + Ubiquinol-8  (cytoplasm)

14. 2-Octaprenylphenol hydroxylase (anaerobic)
   2-Octaprenylphenol + 2 ATP + 3 Water + Nicotinamide adenine dinucleotide -> 2-Octaprenyl-6-hydroxyphenol + 2 ADP + 3 proton + Nicotinamide adenine dinucleotide - reduced + 2 hydrogenphosphate  (cytoplasm)

15. 2 succinyl 6 hydroxy 2 4 cyclohexadiene 1 carboxylate synthase, EC 4.2.99.20, 2.2.1.9
   2-Oxoglutarate + proton + Isochorismate <-> 2-Succinyl-6-hydroxy-2,4-cyclohexadiene-1-carboxylate + Carbon dioxide + Pyruvate  (cytoplasm)

16. O-succinylbenzoate-CoA synthase, EC 4.2.1.-
   2-Succinyl-6-hydroxy-2,4-cyclohexadiene-1-carboxylate -> Water + o-Succinylbenzoate  (cytoplasm)

17. o-succinylbenzoate-CoA ligase, EC 6.2.1.26
   ATP + Coenzyme A + o-Succinylbenzoate -> AMP + Diphosphate + O-Succinylbenzoyl-CoA  (cytoplasm)

18. 1,4-dihydroxy-2-naphthoyl-CoA synthase
   proton + O-Succinylbenzoyl-CoA -> 1,4-Dihydroxy-2-naphthoyl-CoA + Water  (cytoplasm)
   Genes: PADK2_RS15585 or WP_003117340.1

19. 1,4-dihydroxy-2-naphthoyl-CoA hydrolase
   1,4-Dihydroxy-2-naphthoyl-CoA + Water -> Coenzyme A + 1,4-Dihydroxy-2-naphthoate + proton  (cytoplasm)
   Genes: 1093787.3.3571.peg

20. 1,4-dihydroxy-2-naphthoate octaprenyltransferase, EC 2.5.1.74
   1,4-Dihydroxy-2-naphthoate + proton + all-trans-Octaprenyl diphosphate -> 2-Demethylmenaquinol 8 + Carbon dioxide + Diphosphate  (cytoplasm)

21. S-adenosylmethione:2-demthylmenaquinole methyltransferase (menaquinone 8), EC 2.1.1.163
   2-Demethylmenaquinol 8 + S-Adenosyl-L-methionine -> S-Adenosyl-L-homocysteine + proton + Menaquinol 8  (cytoplasm)

22. isochorismate synthase, EC 5.4.99.6
   chorismate <-> Isochorismate  (cytoplasm)
   Genes: 1093787.3.727.peg

Subsystem: Ubiquinone and other terpenoid-quinone biosynthesis